One subsystem of EMBL GEMs Alistipes senegalensis JC50, a genome-scale metabolic model of Alistipes senegalensis JC50: 3 reactions.
The model file names no subsystems; reactions are grouped by the subsystem or pathway that their identifiers have in BiGG, VMH, KEGG or MetaCyc, so a group may be only a fragment of its pathway.

- H2O + Trans-2-Methylbut-2-enoyl-CoA <=> (S)-3-Hydroxy-2-methylbutyryl-CoA in the cytosol. 2 Methylprop 2 enoyl CoA  2 Methylbut 2 enoyl CoA (EC 4.2.1.17), no gene assigned.
- NAD+ + (S)-3-Hydroxy-2-methylbutyryl-CoA <=> H+ + NADH + 2-Methyl-3-acetoacetyl-CoA in the cytosol. 3 hydroxyacyl CoA dehydrogenase  2 Methylacetoacetyl CoA (EC 1.1.1.35), no gene assigned.
- CoA + 2-Methyl-3-acetoacetyl-CoA => Acetyl-CoA + Propanoyl-CoA in the cytosol. 2-Methylacetyl-CoA thiolase (EC 2.3.1.9), no gene assigned.

Subsystem: Valine, leucine and isoleucine degradation